Fructose and mannose metabolism in Bacteroides sp. CAG:462 & sp. Marseille-P3684 (metagenomic species pangenome msp_0256)
Subsystem of Gut microbiome atlas model msp_0256, a genome-scale metabolic model of Bacteroides sp. CAG:462 & sp. Marseille-P3684 (metagenomic species pangenome msp_0256). It holds 14 reactions.
The model file names no subsystems; reactions are grouped by the subsystem or pathway that their identifiers have in BiGG, VMH, KEGG or MetaCyc, so a group may be only a fragment of its pathway.

- ATP + D-fructose-1-phosphate → ADP + D-fructose-1,6-bisphosphate in the cytosol. ATP:D-fructose-1-phosphate 6-phosphotransferase (EC 2.7.1.56), no gene assigned.
- L-Fuculose1-phosphate ⇌ Glycerone-phosphate + L-Lactaldehyde in the cytosol. L-Fuculose-1-phosphate lactaldehyde-lyase (EC 4.1.2.17), no gene assigned.
- L-Rhamnulose 1-phosphate ⇌ Glycerone-phosphate + L-Lactaldehyde in the cytosol. L-Rhamnulose-1-phosphate lactaldehyde-lyase (EC 4.1.2.19), no gene assigned.
- L-Rhamnose ⇌ L-Rhamnulose in the cytosol. L-Rhamnose ketol-isomerase (EC 5.3.1.14), no gene assigned.
- ATP + L-Rhamnulose ⇌ ADP + L-Rhamnulose 1-phosphate in the cytosol. ATP:L-rhamnulose 1-phosphotransferase (EC 2.7.1.5), no gene assigned.
- D-fructose-1-phosphate → Glycerone-phosphate + D-Glyceraldehyde in the cytosol. D-Fructose 1-phosphate D-glyceraldehyde-3-phosphate-lyase (EC 4.1.2.13), no gene assigned.
- ATP + L-Fucose ⇌ ADP + L-Fucose 1-phosphate in the cytosol. ATP:6-deoxy-L-galactose 1-phosphotransferase (EC 2.7.1.52), no gene assigned.
- L-Fucose ⇌ L-Fuculose in the cytosol. L-Fucose ketol-isomerase (EC 5.3.1.25), no gene assigned.
- H+ + D-Mannose + Protein N-pros-phosphohistidine → D-mannose-6-phosphate + Protein histidine in the cytosol. Protein-N(pai)-phosphohistidine:sugar N(pai)-phosphotransferase (EC 2.7.1.69), no gene assigned.
- D-mannose-6-phosphate ⇌ D-Mannose1-phosphate in the cytosol. D-Mannose 6-phosphate 1,6-phosphomutase (EC 5.4.2.8), no gene assigned.
- GTP + D-Mannose1-phosphate ⇌ PPi + GDP-mannose in the cytosol. GTP:alpha-D-mannose-1-phosphate guanylyltransferase (EC 2.7.7.13), no gene assigned.
- GDP-mannose → H2O + GDP-4-dehydro-D-rhamnose in the cytosol. GDPmannose 4,6-hydro-lyase (EC 4.2.1.47), no gene assigned.
- NADPH + H+ + GDP-4-dehydro-D-rhamnose → NADP + GDP-L-fucose in the cytosol. GDP-L-fucose:NADP+ 4-oxidoreductase (3,5-epimerizing) (EC 1.1.1.271), no gene assigned.
- H+ + Sorbitol + Protein N-pros-phosphohistidine → Sorbitol 6-phosphate + Protein histidine in the cytosol. Protein-N(pai)-phosphohistidine:sugar N(pai)-phosphotransferase (EC 2.7.1.69), no gene assigned.